One subsystem of Thermotoga_maritima_MSB8_SEED_model (yw595/SEED), a genome-scale metabolic model of Thermotoga maritima MSB8: 25 reactions and 8 genes.

- NADP + (R)-3-Hydroxydecanoyl-[acyl-carrier protein] <=> NADPH + H+ + 3-oxodecanoyl-acp in the cytosol. (3R)-3-Hydroxydecanoyl-[acyl-carrier-protein]:NADP+ oxidoreductase (EC 1.1.1.100), encoded by peg.1158.
- (R)-3-Hydroxydecanoyl-[acyl-carrier protein] <=> H2O + (2E)-Decenoyl-[acp] in the cytosol. (3R)-3-Hydroxybutanoyl-[acyl-carrier-protein] hydro-lyase (EC 2.3.1.85), encoded by peg.794.
- D-3-Hydroxyhexanoyl-[acp] <=> H2O + (2E)-Hexenoyl-[acp] in the cytosol. (3R)-3-Hydroxybutanoyl-[acyl-carrier-protein] hydro-lyase (EC 2.3.1.85), encoded by peg.794.
- R-3-hydroxypalmitoyl-acyl-carrierprotein- <=> H2O + (2E)-Hexadecenoyl-[acp] in the cytosol. (3R)-3-Hydroxypalmitoyl-[acyl-carrier-protein] hydro-lyase (EC 2.3.1.85), encoded by peg.794.
- (R)-3-Hydroxybutanoyl-[acyl-carrier protein] <=> H2O + But-2-enoyl-[acyl-carrier protein] in the cytosol. (3R)-3-Hydroxybutanoyl-[acyl-carrier-protein] hydro-lyase (EC 4.2.1.58), encoded by peg.794.
- NADP + (R)-3-Hydroxyoctanoyl-[acyl-carrier protein] <=> NADPH + H+ + 3-oxooctanoyl-acp in the cytosol. (3R)-3-Hydroxyoctanoyl-[acyl-carrier-protein]:NADP+ oxidoreductase (EC 1.1.1.100), encoded by peg.1158.
- NADP + D-3-Hydroxydodecanoyl-[acp] <=> NADPH + H+ + 3-oxododecanoyl-acp in the cytosol. (3R)-3-Hydroxydodecanoyl-[acyl-carrier-protein]:NADP+ oxidoreductase (EC 1.1.1.100), encoded by peg.1158.
- HMA <=> H2O + (2E)-Tetradecenoyl-[acp] in the cytosol. (3R)-3-Hydroxypalmitoyl-[acyl-carrier-protein] hydro-lyase (EC 2.3.1.85), encoded by peg.794.
- (R)-3-Hydroxyoctanoyl-[acyl-carrier protein] <=> H2O + (2E)-Octenoyl-[acp] in the cytosol. (3R)-3-Hydroxybutanoyl-[acyl-carrier-protein] hydro-lyase (EC 2.3.1.85), encoded by peg.794.
- CoA + apo-ACP <=> Adenosine 3-5-bisphosphate + ACP in the cytosol. CoA:apo-[acyl-carrier-protein] pantetheinephosphotransferase (EC 2.7.8.-, 2.7.8.7), encoded by peg.685.
- Malonyl-CoA + ACP <=> CoA + Malonyl-acyl-carrierprotein- in the cytosol. malonyl-ACP:[acyl-carrier-protein] transferase (EC 2.3.1.39), encoded by peg.791.
- H+ + Malonyl-acyl-carrierprotein- + Acetyl-ACP => CO2 + Acetoacetyl-ACP + ACP in the cytosol. Acyl-[acyl-carrier-protein]:malonyl-[acyl-carrier-protein] (EC 2.3.1.41), encoded by peg.795.
- NADP + (R)-3-Hydroxybutanoyl-[acyl-carrier protein] <=> NADPH + H+ + Acetoacetyl-ACP in the cytosol. (3R)-3-Hydroxybutanoyl-[acyl-carrier protein]:NADP+ oxidoreductase (EC 1.1.1.100), encoded by peg.1158.
- H+ + Decanoyl-ACP + Malonyl-acyl-carrierprotein- => CO2 + 3-oxododecanoyl-acp + ACP in the cytosol. Decanoyl-[acyl-carrier protein]:malonyl-[acyl-carrier-protein] (EC 2.3.1.41), encoded by peg.795.
- H+ + Butyryl-ACP + Malonyl-acyl-carrierprotein- => CO2 + 3-Oxohexanoyl-[acp] + ACP in the cytosol. butyryl-[acyl-carrier protein]:malonyl-[acyl-carrier-protein] (EC 2.3.1.41), encoded by peg.795.
- NADP + D-3-Hydroxyhexanoyl-[acp] <=> NADPH + H+ + 3-Oxohexanoyl-[acp] in the cytosol. (3R)-3-Hydroxyhexanoyl-[acyl-carrier-protein]:NADP+ oxidoreductase (EC 1.1.1.100), encoded by peg.1158.
- H+ + Myristoyl-ACP + Malonyl-acyl-carrierprotein- => CO2 + 3-oxohexadecanoyl-acp + ACP in the cytosol. Tetradecanoyl-[acyl-carrier protein]:malonyl-[acyl-carrier-protein] (EC 2.3.1.41), encoded by peg.795.
- NADP + R-3-hydroxypalmitoyl-acyl-carrierprotein- <=> NADPH + H+ + 3-oxohexadecanoyl-acp in the cytosol. (3R)-3-Hydroxypalmitoyl-[acyl-carrier-protein]:NADP+ oxidoreductase (EC 1.1.1.100), encoded by peg.1158.
- H+ + Hexanoyl-ACP + Malonyl-acyl-carrierprotein- => CO2 + 3-oxooctanoyl-acp + ACP in the cytosol. hexanoyl-[acyl-carrier protein]:malonyl-[acyl-carrier-protein] (EC 2.3.1.41), encoded by peg.795.
- H+ + Dodecanoyl-ACP + Malonyl-acyl-carrierprotein- => CO2 + 3-oxotetradecanoyl-acp + ACP in the cytosol. dodecanoyl-[acyl-carrier-protein]:malonyl-[acyl-carrier-protein] (EC 2.3.1.41), encoded by peg.795.
- NADP + HMA <=> NADPH + H+ + 3-oxotetradecanoyl-acp in the cytosol. (3R)-3-Hydroxytetradecanoyl-[acyl-carrier-protein]:NADP+ (EC 1.1.1.100), encoded by peg.1158.
- H+ + Octanoyl-ACP + Malonyl-acyl-carrierprotein- => CO2 + 3-oxodecanoyl-acp + ACP in the cytosol. Octanoyl-[acyl-carrier protein]:malonyl-[acyl-carrier-protein] (EC 2.3.1.41), encoded by peg.795.
- D-3-Hydroxydodecanoyl-[acp] <=> H2O + (2E)-Dodecenoyl-[acp] in the cytosol. (3R)-3-Hydroxybutanoyl-[acyl-carrier-protein] hydro-lyase (EC 2.3.1.85), encoded by peg.794.
- Acetyl-CoA + Carboxybiotin-carboxyl-carrier protein <=> Malonyl-CoA + Holo-[carboxylase] in the cytosol. Acetyl-CoA:carbon-dioxide ligase (ADP-forming) (EC 6.4.1.2), encoded by peg.709.
- ATP + H2CO3 + Holo-[carboxylase] <=> ADP + Phosphate + H+ + Carboxybiotin-carboxyl-carrier protein in the cytosol. biotin-carboxyl-carrier-protein:carbon-dioxide ligase (ADP-forming) (EC 6.3.4.14), encoded by peg.223 and peg.710.

Subsystem: Fatty Acid Biosynthesis FASII